One subsystem of Path2Models BMID000000142178, a genome-scale metabolic model of butyrate-producing bacterium SSC/2: 1 reaction and 3 genes.
The model assigns no subsystems; reactions are grouped by the KEGG pathway of their KEGG reaction, so a group may be only a fragment of its pathway. Arrows are two-way because the pipeline did not curate directions.

- H(+) + beta-D-glucose 6-phosphate(2-) + ADP ⇌ ATP + D-glucopyranose in the intracellular. ATP:D-glucose 6-phosphotransferase (EC 2.7.1.1, 2.7.1.2), encoded by CL2_19930 or CL2_20890 or CL2_25060. KEGG R00299.

Subsystem: Butirosin and neomycin biosynthesis